De Novo Triacylglycerol Biosynthesis TG(i-24:0/17:0/i-22:0) (SMP0042652, PW043556)

Organism: Homo sapiens
Category: Metabolic

Description
A triglyceride (TG, triacylglycerol, TAG, or triacylglyceride) is an ester derived from glycerol and three fatty acids. Triglycerides are the main constituents of body fat in humans and other animals, as well as vegetable fat. They are also present in the blood to enable the bidirectional transference of adipose fat and blood glucose from the liver, and are a major component of human skin oils. (Wikipedia) De novo biosynthesis of triglycerides is also known as the phosphatidic acid pathway, and it is mainly associated with the liver and adipose tissue. All membrane-localized enzymes are coloured dark green in the image. First, dihydroxyacetone phosphate (or glycerone phosphate) from glycolysis is used by the cytosolic enzyme glycerol-3-phosphate dehydrogenase [NAD(+)] to synthesize sn-glycerol 3-phosphate. Second, the mitochondrial outer membrane enzyme glycerol-3-phosphate acyltransferase esterifies an acyl-group to the sn-1 position of sn-glycerol 3-phosphate to form 1-acyl-sn-glycerol 3-phosphate (lysophosphatidic acid or LPA). The next three steps are localized to the endoplasmic reticulum membrane. The enzyme 1-acyl-sn-glycerol-3-phosphate acyltransferase converts LPA into phosphatidic acid (1,2-diacyl-sn-glycerol 3-phosphate) by esterifying an acyl-group to the sn-2 position of the glycerol backbone. Next, magnesium-dependent phosphatidate phosphatase catalyzes the conversion of phosphatidic acid into diacylglycerol. Last, the enzyme diacylglycerol O-acyltransferase synthesizes triacylglycerol from diacylglycerol and a fatty acyl-CoA.

Proteins
Glycerol-3-phosphate acyltransferase 1, mitochondrial (GPAM, Q9HCL2); Glycerol-3-phosphate dehydrogenase [NAD(+)], cytoplasmic (GPD1, P21695); 1-acyl-sn-glycerol-3-phosphate acyltransferase alpha (AGPAT1, Q99943); Diacylglycerol O-acyltransferase 1 (DGAT1, O75907); Phosphatidate phosphatase LPIN1 (LPIN1, Q14693)

Metabolites
Coenzyme A; DG(i-24:0/17:0/0:0); Dihydroxyacetone phosphate; Glycerol 3-phosphate; Heptadecanoyl-CoA; Hydrogen Ion; Isodocosanoyl-CoA; Isotetracosanoyl-CoA; LPA(i-24:0/0:0); NAD; NADH; PA(i-24:0/17:0); Phosphate; TG(i-24:0/17:0/i-22:0); Water

Reactions and transport
1. NADH + Dihydroxyacetone phosphate + Hydrogen Ion => NAD + Glycerol 3-phosphate; catalysed by Glycerol-3-phosphate dehydrogenase [NAD(+)], cytoplasmic (GPD1)
2. Isotetracosanoyl-CoA + Glycerol 3-phosphate => Coenzyme A + LPA(i-24:0/0:0); catalysed by Glycerol-3-phosphate acyltransferase 1, mitochondrial (GPAM)
3. Heptadecanoyl-CoA + LPA(i-24:0/0:0) => Coenzyme A + PA(i-24:0/17:0); catalysed by 1-acyl-sn-glycerol-3-phosphate acyltransferase alpha (AGPAT1)
4. PA(i-24:0/17:0) + Water => DG(i-24:0/17:0/0:0) + Phosphate; catalysed by Phosphatidate phosphatase LPIN1 (LPIN1)
5. DG(i-24:0/17:0/0:0) + Isodocosanoyl-CoA => TG(i-24:0/17:0/i-22:0) + Coenzyme A; catalysed by Diacylglycerol O-acyltransferase 1 (DGAT1)

Linked pathways
Glycolysis via Dihydroxyacetone phosphate

References
PMID 18238778, PMID 21873652, PMID 16214399, PMID 8944226, PMID 24549054, PMID 7772607, PMID 14702039, PMID 17974005